# Carbon fixation pathways in prokaryotes - Lactococcus lactis subsp. cremoris MG1363
KEGG pathway llm00720
Organism: Lactococcus lactis subsp. cremoris MG1363 (Prokaryotes > Bacteria > Bacilli > Lactococcus)
Projected from a reference pathway through KEGG orthologs, so not all of it need apply to this organism.
Class: Metabolism > Energy metabolism

## Phosphate acetyltransferase-acetate kinase pathway, acetyl-CoA => acetate (module M00579, complete in this genome)
Step 1: Acetyl-CoA <=> Acetyl phosphate. Acetyl-CoA + Orthophosphate <=> CoA + Acetyl phosphate (R00230, EC 2.3.1.8). Catalysed by phosphate acetyltransferase: pta (llmg_0763).
Step 2: Acetyl phosphate <=> Acetate. ATP + Acetate <=> ADP + Acetyl phosphate (R00315, EC 2.7.2.1). Catalysed by acetate kinase: ackA2 (llmg_2288), ackA1 (llmg_2289).

## Further reactions
* Acetyl-CoA => Malonyl-CoA. ATP + Acetyl-CoA + HCO3- <=> ADP + Orthophosphate + Malonyl-CoA (R00742, EC 6.4.1.2). Catalysed by acetyl-CoA carboxylase, biotin carboxylase subunit: accC (llmg_1779); acetyl-CoA carboxylase carboxyl transferase subunit alpha: accA (llmg_1777); acetyl-CoA carboxylase carboxyl transferase subunit beta: accD (llmg_1778); acetyl-CoA carboxylase biotin carboxyl carrier protein: accB (llmg_1782).
* Acetoacetyl-CoA => Acetyl-CoA. 2 Acetyl-CoA <=> CoA + Acetoacetyl-CoA (R00238, EC 2.3.1.9). Catalysed by acetyl-CoA C-acetyltransferase: thiL (llmg_0930).
* Acetyl-CoA => Pyruvate. 2 Reduced ferredoxin + Acetyl-CoA + CO2 + 2 H+ <=> 2 Oxidized ferredoxin + Pyruvate + CoA (R01196, EC 1.2.7.1). Catalysed by pyruvate-ferredoxin/flavodoxin oxidoreductase: nifJ (llmg_0447).
* Acetyl-CoA => Pyruvate. Pyruvate + CoA + Oxidized flavodoxin <=> Acetyl-CoA + CO2 + Reduced flavodoxin (R10866, EC 1.2.8.1). Catalysed by pyruvate-ferredoxin/flavodoxin oxidoreductase: nifJ.
* Pyruvate => Oxaloacetate. ATP + Pyruvate + HCO3- <=> ADP + Orthophosphate + Oxaloacetate (R00344, EC 6.4.1.1). Catalysed by pyruvate carboxylase: pycA (llmg_0634).
* 2-Oxoglutarate => Isocitrate. Isocitrate + NADP+ <=> 2-Oxoglutarate + CO2 + NADPH + H+ (R00267, EC 1.1.1.42). Catalysed by isocitrate dehydrogenase: icd (llmg_0637).
* Isocitrate => cis-Aconitate. Isocitrate <=> cis-Aconitate + H2O (R01900, EC 4.2.1.3). Catalysed by aconitate hydratase A / 2-methylisocitrate dehydratase: citB (llmg_0636).
* cis-Aconitate => Citrate. Citrate <=> cis-Aconitate + H2O (R01325, EC 4.2.1.3). Catalysed by aconitate hydratase A / 2-methylisocitrate dehydratase: citB.
* Formate + Tetrahydrofolate => 10-Formyltetrahydrofolate. Tetrahydrofolate + Formate + ATP <=> ADP + Orthophosphate + 10-Formyltetrahydrofolate (R00943, EC 6.3.4.3). Catalysed by formate--tetrahydrofolate ligase: fhs (llmg_1595).
* 10-Formyltetrahydrofolate => 5,10-Methenyltetrahydrofolate. 5,10-Methenyltetrahydrofolate + H2O <=> 10-Formyltetrahydrofolate + H+ (R01655, EC 3.5.4.9). Catalysed by methylenetetrahydrofolate dehydrogenase (NADP+) / methenyltetrahydrofolate cyclohydrolase: folD (llmg_1693).
* 5,10-Methenyltetrahydrofolate => 5,10-Methylenetetrahydrofolate. 5,10-Methylenetetrahydrofolate + NADP+ <=> 5,10-Methenyltetrahydrofolate + NADPH (R01220, EC 1.5.1.5). Catalysed by methylenetetrahydrofolate dehydrogenase (NADP+) / methenyltetrahydrofolate cyclohydrolase: folD.
* 5,10-Methylenetetrahydrofolate => 5-Methyltetrahydrofolate. 5-Methyltetrahydrofolate + NAD+ <=> 5,10-Methylenetetrahydrofolate + NADH + H+ (R07168, EC 1.5.1.54). Catalysed by methylenetetrahydrofolate reductase (NADH): metF (llmg_1226).

## Modules complete in this genome
* Phosphate acetyltransferase-acetate kinase pathway, acetyl-CoA => acetate (M00579)
